Central Metabolism in an organism or community that the file does not name
Subsystem of SRR9220072.asm1 (Gibbons-Lab/2021_microbiome_course_data), a genome-scale metabolic model of an organism or community that the file does not name. It holds 3 reactions and 3 genes.
The model file names no subsystems; reactions are grouped by the subsystem or pathway that their identifiers have in BiGG, VMH, KEGG or MetaCyc, so a group may be only a fragment of its pathway.

1. 1,3-propanediol dehydrogenase, EC 1.1.1.202
   3-Hydroxypropanal + H+ + Nicotinamide adenine dinucleotide - reduced <=> 1,3-Propanediol + Nicotinamide adenine dinucleotide  (cytosol)
   Genes: k141_20_447

2. Fumarate reductase / succinate dehydrogenase (irreversible) (periplasmic, membrane potential dissipating)
   2 H+ [periplasm] + Menaquinone 8 [cytosol] + Succinate [cytosol] => Fumarate [cytosol] + 2 H+ [cytosol] + Menaquinol 8 [cytosol]
   Genes: k141_19_149

3. Pyruvate,phosphate dikinase., EC 2.7.9.1
   ATP + Phosphate + Pyruvate => AMP + H+ + Phosphoenolpyruvate + Diphosphate  (cytosol)
   Genes: k141_20_201

Genes: k141_20_447, k141_19_149, k141_20_201